Glycerophospholipid metabolism in Acinetobacter baumannii AB5256 (part 1 of 2)
Subsystem of AGORA2 Acinetobacter baumannii AB5256, a genome-scale metabolic model of Acinetobacter baumannii AB5256, version 2.01. It holds 182 reactions and 24 genes.

- 14-methyl-hexa-decanoyl-ACP + CoA <=> acyl carrier protein + fa12coa,Anteiso-C17:0 CoA Anteisoheptadecanoyl-CoA in the cytosol. 14-methyl-hexa-decanoyl-ACP[acyl-carrier-protein] transferase (EC 2.3.1.180), encoded by H022_RS0112975 or H022_RS0108095.
- 2-methylbutanoyl-CoA(4-) + acyl carrier protein <=> 2-methylbutanoyl-ACP,2-methylbutyryl-ACP + CoA in the cytosol. 2-methylbutanoyl-CoA[acyl-carrier-protein] transferase (EC 2.3.1.180), encoded by H022_RS0108095 or H022_RS0112975.
- 12-methyl-tetra-decanoyl-ACP + CoA <=> acyl carrier protein + fa4coa,Anteiso-C15:0 CoA Anteisopentadecanoyl-CoA in the cytosol. 12-methyl-tetra-decanoyl-ACP[acyl-carrier-protein] transferase (EC 2.3.1.180), encoded by H022_RS0108095 or H022_RS0112975.
- acyl carrier protein + isobutyryl-CoA(4-) <=> 2-methylpropionyl-ACP,isobutyryl-ACP + CoA in the cytosol. 2-methylpropionyl-CoA[acyl-carrier-protein] transferase (EC 2.3.1.180), encoded by H022_RS0112975 or H022_RS0108095.
- 14-methyl-pentadecanoyl-ACP + CoA <=> acyl carrier protein + fa6coa,Iso-C16:0 CoA Isohexadecanoyl-CoA in the cytosol. 14-methyl-pentadecanoyl-ACP[acyl-carrier-protein] transferase (EC 2.3.1.180), encoded by H022_RS0108095 or H022_RS0112975.
- 15-methyl-hexa-decanoyl-ACP + CoA <=> acyl carrier protein + fa11coa, Iso-C17:0 CoA Isoheptadecanoyl-CoA in the cytosol. 15-methyl-hexa-decanoyl-ACP[acyl-carrier-protein] transferase (EC 2.3.1.180), encoded by H022_RS0112975 or H022_RS0108095.
- 13-methyl-tetra-decanoyl-ACP + CoA <=> acyl carrier protein + fa3coa,Iso-C15:0 CoA Isopentadecanoyl-CoA in the cytosol. 13-methyl-tetra-decanoyl-ACP[acyl-carrier-protein] transferase (EC 2.3.1.180), encoded by H022_RS0112975 or H022_RS0108095.
- 12-methyl-tridecanoyl-ACP + CoA <=> acyl carrier protein + fa1coa,Iso-C14:0 CoA Isotetradecanoyl-CoA in the cytosol. 12-methyl-tridecanoyl-ACP[acyl-carrier-protein] transferase (EC 2.3.1.180), encoded by H022_RS0112975 or H022_RS0108095.
- acyl carrier protein + Isovaleryl-CoA <=> 3-methylbutanoyl-ACP,isovaleryl-ACP + CoA in the cytosol. 3-methylbutanoyl-CoA[acyl-carrier-protein] transferase (EC 2.3.1.180), encoded by H022_RS0112975 or H022_RS0108095.
- CoA + Palmitoyl-ACP (n-C16:0ACP) <=> acyl carrier protein + Palmitoyl-CoA (n-C16:0CoA) in the cytosol. hexadecanoyl-ACP[acyl-carrier-protein] transferase (EC 2.3.1.180), encoded by H022_RS0108095 or H022_RS0112975.
- CoA + Octadecanoyl-ACP (n-C18:0ACP) <=> acyl carrier protein + Stearoyl-CoA (n-C18:0CoA) in the cytosol. stearyl-ACP[acyl-carrier-protein] transferase (EC 2.3.1.180), encoded by H022_RS0108095 or H022_RS0112975.
- CoA + Myristoyl-ACP (n-C14:0ACP) <=> acyl carrier protein + Tetradecanoyl-CoA (n-C14:0CoA) in the cytosol. tetradecanoyl-ACP[acyl-carrier-protein] transferase (EC 2.3.1.180), encoded by H022_RS0108095 or H022_RS0112975.
- 1-tetradecanoyl-sn-glycerol 3-phosphate + Tetradecanoyl-CoA (n-C14:0CoA) => CoA + 1,2-ditetradecanoyl-sn-glycerol 3-phosphate in the cytosol. myristoyl-1-acylglycerol-3-phosphate O-acyltransferase (EC 2.3.1.51), encoded by H022_RS0103820 or H022_RS0100410.
- CTP + H+ + 1,2-ditetradecanoyl-sn-glycerol 3-phosphate => CDP-1,2-ditetradecanoylglycerol + Diphosphate in the cytosol. CDP-diacylglycerol synthetase (n-C14:0) (EC 2.7.7.41), encoded by H022_RS0115075.
- CDP-1,2-ditetradecanoylglycerol + Glycerol 3-phosphate => CMP + H+ + Phosphatidylglycerophosphate (ditetradecanoyl, n-C14:0) in the cytosol. Phosphatidylglycerol synthase (n-C14:0) (EC 2.7.8.5), encoded by H022_RS0106695.
- H2O + Phosphatidylglycerophosphate (ditetradecanoyl, n-C14:0) => Phosphatidylglycerol (ditetradecanoyl, n-C14:0) + phosphate in the cytosol. phosphatidylglycerol phosphate phosphatase (n-C14:0) (EC 3.1.3.27), encoded by H022_RS0102550.
- 2 Phosphatidylglycerol (ditetradecanoyl, n-C14:0) <=> cardiolipin (tetratetradecanoyl, n-C14:0) + Glycerol in the cytosol. myristoyl-cardiolipin synthase (EC 2.7.8.-), encoded by H022_RS0111260 or H022_RS0100405.
- 2 Phosphatidylglycerol (dihexadecanoyl, n-C16:0) <=> cardiolipin (tetrahexadecanoyl, n-C16:0) + Glycerol in the cytosol. palmitoyl-cardiolipin synthase (EC 2.7.8.-), encoded by H022_RS0100405 or H022_RS0111260.
- 2 Phosphatidylglycerol (dioctadecanoyl, n-C18:0) <=> cardiolipin (tetraoctadecanoyl, n-C18:0) + Glycerol in the cytosol. stearoyl-cardiolipin synthase (EC 2.7.8.-), encoded by H022_RS0100405 or H022_RS0111260.
- 2 Phosphatidylglycerol (12-methyl-tetradecanoyl, anteiso-C15) <=> cardiolipin (12-methyl-tetradecanoyl, anteiso-C15) + Glycerol in the cytosol. anteisopentadecanoyl-cardiolipin synthase (EC 2.7.8.-), encoded by H022_RS0100405 or H022_RS0111260.
- 2 Phosphatidylglycerol (14-methyl-hexadecanoyl, anteiso-C17) <=> cardiolipin (14-methyl-hexadecanoyl, anteiso-C17) + Glycerol in the cytosol. anteisoheptadecanoyl-cardiolipin synthase (EC 2.7.8.-), encoded by H022_RS0100405 or H022_RS0111260.
- 2 Phosphatidylglycerol (12-methyltridecanoyl, iso-C14) <=> cardiolipin (12-methyl-tridecanoyl, iso-C14) + Glycerol in the cytosol. isotetradecanoyl-cardiolipin synthase (EC 2.7.8.-), encoded by H022_RS0100405 or H022_RS0111260.
- 2 Phosphatidylglycerol (13-methyltetradecanoyl, iso-C15) <=> cardiolipin (13-methyl-tetradecanoyl, iso-C15) + Glycerol in the cytosol. isopentadecanoyl-cardiolipin synthase (EC 2.7.8.-), encoded by H022_RS0111260 or H022_RS0100405.
- 2 Phosphatidylglycerol (14-methylpentadecanoyl, iso-C16) <=> cardiolipin (14-methyl-pentadecanoyl, iso-C16) + Glycerol in the cytosol. isohexadecanoyl-cardiolipin synthase (EC 2.7.8.-), encoded by H022_RS0111260 or H022_RS0100405.
- 2 Phosphatidylglycerol (15-methyl-hexadecanoyl, iso-C17) <=> cardiolipin (15-methyl-hexadecanoyl, iso-C17) + Glycerol in the cytosol. isoheptadecanoyl-cardiolipin synthase (EC 2.7.8.-), encoded by H022_RS0100405 or H022_RS0111260.
- ATP + Glycerol => ADP + Glycerol 3-phosphate + H+ in the cytosol. Glycerol Kinase (EC 2.7.1.30), encoded by H022_RS0118945.
- Dodecanoyl-ACP (n-C12:0ACP) + Glycerol 3-phosphate => 1-acyl-sn-glycerol 3-phosphate(2-) + acyl carrier protein in the cytosol. glycerol-3-phosphate acyltransferase (C12:0) (EC 2.3.1.15), encoded by H022_RS0100950.
- 1-acyl-sn-glycerol 3-phosphate(2-) + Dodecanoyl-ACP (n-C12:0ACP) => acyl carrier protein + 1,2-didodecanoyl-sn-glycerol 3-phosphate in the cytosol. 1-tetradecanoyl-sn-glycerol 3-phosphate O-acyltransferase (n-C12:0) (EC 2.3.1.51), encoded by H022_RS0103820 or H022_RS0100410.
- CTP + H+ + 1,2-didodecanoyl-sn-glycerol 3-phosphate => CDP-1,2-didodecanoylglycerol + Diphosphate in the cytosol. CDP-diacylglycerol synthetase (n-C12:0) (EC 2.7.7.41), encoded by H022_RS0115075.
- CDP-1,2-didodecanoylglycerol + Glycerol 3-phosphate => CMP + H+ + Phosphatidylglycerophosphate (didodecanoyl, n-C12:0) in the cytosol. Phosphatidylglycerol synthase (n-C12:0) (EC 2.7.8.5), encoded by H022_RS0106695.
- H2O + Phosphatidylglycerophosphate (didodecanoyl, n-C12:0) => Phosphatidylglycerol (didodecanoyl, n-C12:0) + phosphate in the cytosol. phosphatidylglycerol phosphate phosphatase (n-C14:0) (EC 3.1.3.27), encoded by H022_RS0102550.
- CDP-1,2-didodecanoylglycerol + L-serine => CMP + H+ + phosphatidylserine (didodecanoyl, n-C12:0) in the cytosol. Phosphatidylserine syntase (n-C12:0) (EC 2.7.8.8), encoded by H022_RS0100560.
- H+ + phosphatidylserine (didodecanoyl, n-C12:0) => CO2 + phosphatidylethanolamine (didodecanoyl, n-C12:0) in the cytosol. Phosphatidylserine decarboxylase (n-C12:0) (EC 4.1.1.65), encoded by H022_RS0102490.
- 1-acyl-sn-glycerol 3-phosphate(2-) + H2O => laurate + Glycerol 3-phosphate + H+ in the cytosol. Lysophospholipase L1 (2-acylglycerophosphotidate, n-C12:0) (EC 3.1.1.5), encoded by H022_RS0117525 or H022_RS0115635 or H022_RS0117310 or H022_RS0116110.
- Glycerol 3-phosphate + Myristoyl-ACP (n-C14:0ACP) => 1-tetradecanoyl-sn-glycerol 3-phosphate + acyl carrier protein in the cytosol. glycerol-3-phosphate acyltransferase (C14:0) (EC 2.3.1.15), encoded by H022_RS0100950.
- 1-tetradecanoyl-sn-glycerol 3-phosphate + Myristoyl-ACP (n-C14:0ACP) => acyl carrier protein + 1,2-ditetradecanoyl-sn-glycerol 3-phosphate in the cytosol. 1-tetradecanoyl-sn-glycerol 3-phosphate O-acyltransferase (n-C14:0) (EC 2.3.1.51), encoded by H022_RS0100410 or H022_RS0103820.
- 1-tetradecanoyl-sn-glycerol 3-phosphate + H2O => Glycerol 3-phosphate + H+ + tetradecanoate (n-C14:0) in the cytosol. Lysophospholipase L1 (2-acylglycerophosphotidate, n-C14:0) (EC 3.1.1.5), encoded by H022_RS0117310 or H022_RS0115635 or H022_RS0116110 or H022_RS0117525.
- Glycerol 3-phosphate + cis-tetradec-7-enoyl-[acyl-carrier protein] (n-C14:1) => 1-tetradec-7-enoyl-sn-glycerol 3-phosphate + acyl carrier protein in the cytosol. glycerol-3-phosphate acyltransferase (C14:1) (EC 2.3.1.15), encoded by H022_RS0100950.
- 1-tetradec-7-enoyl-sn-glycerol 3-phosphate + cis-tetradec-7-enoyl-[acyl-carrier protein] (n-C14:1) => acyl carrier protein + 1,2-ditetradec-7-enoyl-sn-glycerol 3-phosphate in the cytosol. 1-tetradec-7-enoyl-sn-glycerol 3-phosphate O-acyltransferase (n-C14:1) (EC 2.3.1.51), encoded by H022_RS0100410 or H022_RS0103820.
- CTP + H+ + 1,2-ditetradec-7-enoyl-sn-glycerol 3-phosphate => CDP-1,2-ditetradec-7-enoylglycerol + Diphosphate in the cytosol. CDP-diacylglycerol synthetase (n-C14:1) (EC 2.7.7.41), encoded by H022_RS0115075.
- CDP-1,2-ditetradec-7-enoylglycerol + Glycerol 3-phosphate => CMP + H+ + Phosphatidylglycerophosphate (ditetradec-7-enoyl, n-C14:1) in the cytosol. Phosphatidylglycerol synthase (n-C14:1) (EC 2.7.8.5), encoded by H022_RS0106695.
- H2O + Phosphatidylglycerophosphate (ditetradec-7-enoyl, n-C14:1) => Phosphatidylglycerol (ditetradec-7-enoyl, n-C14:1) + phosphate in the cytosol. phosphatidylglycerol phosphate phosphatase (n-C14:1) (EC 3.1.3.27), encoded by H022_RS0102550.
- CDP-1,2-ditetradec-7-enoylglycerol + L-serine => CMP + H+ + phosphatidylserine (ditetradec-7-enoyl, n-C14:1) in the cytosol. Phosphatidylserine syntase (n-C14:1) (EC 2.7.8.8), encoded by H022_RS0100560.
- H+ + phosphatidylserine (ditetradec-7-enoyl, n-C14:1) => CO2 + phosphatidylethanolamine (ditetradec-7-enoyl, n-C14:1) in the cytosol. Phosphatidylserine decarboxylase (n-C14:1) (EC 4.1.1.65), encoded by H022_RS0102490.
- 1-tetradec-7-enoyl-sn-glycerol 3-phosphate + H2O => Glycerol 3-phosphate + H+ + tetradecenoate (n-C14:1) in the cytosol. Lysophospholipase L1 (2-acylglycerophosphotidate, n-C14:1) (EC 3.1.1.5), encoded by H022_RS0117525 or H022_RS0116110 or H022_RS0117310 or H022_RS0115635.
- Glycerol 3-phosphate + Palmitoyl-ACP (n-C16:0ACP) => 1-hexadecanoyl-sn-glycerol 3-phosphate + acyl carrier protein in the cytosol. glycerol-3-phosphate acyltransferase (C16:0) (EC 2.3.1.15), encoded by H022_RS0100950.
- 1-hexadecanoyl-sn-glycerol 3-phosphate + Palmitoyl-CoA (n-C16:0CoA) => CoA + 1,2-dihexadecanoyl-sn-glycerol 3-phosphate in the cytosol. palmitoyl-1-acylglycerol-3-phosphate O-acyltransferase (EC 2.3.1.51), encoded by H022_RS0100410 or H022_RS0103820.
- CTP + H+ + 1,2-dihexadecanoyl-sn-glycerol 3-phosphate => CDP-1,2-dihexadecanoylglycerol + Diphosphate in the cytosol. CDP-diacylglycerol synthetase (n-C16:0) (EC 2.7.7.41), encoded by H022_RS0115075.
- CDP-1,2-dihexadecanoylglycerol + Glycerol 3-phosphate => CMP + H+ + Phosphatidylglycerophosphate (dihexadecanoyl, n-C16:0) in the cytosol. Phosphatidylglycerol synthase (n-C16:0) (EC 2.7.8.5), encoded by H022_RS0106695.
- H2O + Phosphatidylglycerophosphate (dihexadecanoyl, n-C16:0) => Phosphatidylglycerol (dihexadecanoyl, n-C16:0) + phosphate in the cytosol. phosphatidylglycerol phosphate phosphatase (n-C16:0) (EC 3.1.3.27), encoded by H022_RS0102550.
- CDP-1,2-dihexadecanoylglycerol + L-serine => CMP + H+ + phosphatidylserine (dihexadecanoyl, n-C16:0) in the cytosol. Phosphatidylserine syntase (n-C16:0) (EC 2.7.8.8), encoded by H022_RS0100560.
- H+ + phosphatidylserine (dihexadecanoyl, n-C16:0) => CO2 + phosphatidylethanolamine (dihexadecanoyl, n-C16:0) in the cytosol. Phosphatidylserine decarboxylase (n-C16:0) (EC 4.1.1.65), encoded by H022_RS0102490.
- 1-hexadecanoyl-sn-glycerol 3-phosphate + Palmitoyl-ACP (n-C16:0ACP) => acyl carrier protein + 1,2-dihexadecanoyl-sn-glycerol 3-phosphate in the cytosol. 1-hexadecanoyl-sn-glycerol 3-phosphate O-acyltransferase (n-C16:0) (EC 2.3.1.51), encoded by H022_RS0100410 or H022_RS0103820.
- 1-hexadecanoyl-sn-glycerol 3-phosphate + H2O => Glycerol 3-phosphate + H+ + Hexadecanoate (n-C16:0) in the cytosol. Lysophospholipase L1 (2-acylglycerophosphotidate, n-C16:0) (EC 3.1.1.5), encoded by H022_RS0117310 or H022_RS0115635 or H022_RS0116110 or H022_RS0117525.
- Glycerol 3-phosphate + cis-hexadec-9-enoyl-[acyl-carrier protein] (n-C16:1) => 1-hexadec-9-enoyl-sn-glycerol 3-phosphate + acyl carrier protein in the cytosol. glycerol-3-phosphate acyltransferase (C16:1) (EC 2.3.1.15), encoded by H022_RS0100950.
- 1-hexadec-9-enoyl-sn-glycerol 3-phosphate + cis-hexadec-9-enoyl-[acyl-carrier protein] (n-C16:1) => acyl carrier protein + 1,2-dihexadec-9-enoyl-sn-glycerol 3-phosphate in the cytosol. 1-hexadec-7-enoyl-sn-glycerol 3-phosphate O-acyltransferase (n-C16:1) (EC 2.3.1.51), encoded by H022_RS0100410 or H022_RS0103820.
- CTP + H+ + 1,2-dihexadec-9-enoyl-sn-glycerol 3-phosphate => CDP-1,2-dihexadec-9-enoylglycerol + Diphosphate in the cytosol. CDP-diacylglycerol synthetase (n-C16:1) (EC 2.7.7.41), encoded by H022_RS0115075.
- CDP-1,2-dihexadec-9-enoylglycerol + Glycerol 3-phosphate => CMP + H+ + Phosphatidylglycerophosphate (dihexadec-9-enoyl, n-C16:1) in the cytosol. Phosphatidylglycerol synthase (n-C16:1) (EC 2.7.8.5), encoded by H022_RS0106695.
- H2O + Phosphatidylglycerophosphate (dihexadec-9-enoyl, n-C16:1) => Phosphatidylglycerol (dihexadec-9-enoyl, n-C16:1) + phosphate in the cytosol. phosphatidylglycerol phosphate phosphatase (n-C16:1) (EC 3.1.3.27), encoded by H022_RS0102550.
- CDP-1,2-dihexadec-9-enoylglycerol + L-serine => CMP + H+ + phosphatidylserine (dihexadec-9-enoyl, n-C16:1) in the cytosol. Phosphatidylserine syntase (n-C16:1) (EC 2.7.8.8), encoded by H022_RS0100560.
- H+ + phosphatidylserine (dihexadec-9-enoyl, n-C16:1) => CO2 + phosphatidylethanolamine (dihexadec-9enoyl, n-C16:1) in the cytosol. Phosphatidylserine decarboxylase (n-C16:1) (EC 4.1.1.65), encoded by H022_RS0102490.
- 1-hexadec-9-enoyl-sn-glycerol 3-phosphate + H2O => Glycerol 3-phosphate + H+ + Hexadecenoate (n-C16:1) in the cytosol. Lysophospholipase L1 (2-acylglycerophosphotidate, n-C16:1) (EC 3.1.1.5), encoded by H022_RS0116110 or H022_RS0117310 or H022_RS0115635 or H022_RS0117525.
- Glycerol 3-phosphate + Octadecanoyl-ACP (n-C18:0ACP) => 1-octadecanoyl-sn-glycerol 3-phosphate + acyl carrier protein in the cytosol. glycerol-3-phosphate acyltransferase (C18:0) (EC 2.3.1.15), encoded by H022_RS0100950.
- 1-octadecanoyl-sn-glycerol 3-phosphate + Stearoyl-CoA (n-C18:0CoA) => CoA + 1,2-dioctadecanoyl-sn-glycerol 3-phosphate in the cytosol. stearoyl-1-acylglycerol-3-phosphate O-acyltransferase (EC 2.3.1.51), encoded by H022_RS0103820 or H022_RS0100410.
- CTP + H+ + 1,2-dioctadecanoyl-sn-glycerol 3-phosphate => CDP-1,2-dioctadecanoylglycerol + Diphosphate in the cytosol. CDP-diacylglycerol synthetase (n-C18:0) (EC 2.7.7.41), encoded by H022_RS0115075.
- CDP-1,2-dioctadecanoylglycerol + Glycerol 3-phosphate => CMP + H+ + Phosphatidylglycerophosphate (dioctadecanoyl, n-C18:0) in the cytosol. Phosphatidylglycerol synthase (n-C18:0) (EC 2.7.8.5), encoded by H022_RS0106695.
- H2O + Phosphatidylglycerophosphate (dioctadecanoyl, n-C18:0) => Phosphatidylglycerol (dioctadecanoyl, n-C18:0) + phosphate in the cytosol. phosphatidylglycerol phosphate phosphatase (n-C18:0) (EC 3.1.3.27), encoded by H022_RS0102550.
- CDP-1,2-dioctadecanoylglycerol + L-serine => CMP + H+ + phosphatidylserine (dioctadecanoyl, n-C18:0) in the cytosol. Phosphatidylserine syntase (n-C18:0) (EC 2.7.8.8), encoded by H022_RS0100560.
- H+ + phosphatidylserine (dioctadecanoyl, n-C18:0) => CO2 + phosphatidylethanolamine (dioctadecanoyl, n-C18:0) in the cytosol. Phosphatidylserine decarboxylase (n-C18:0) (EC 4.1.1.65), encoded by H022_RS0102490.
- 1-octadecanoyl-sn-glycerol 3-phosphate + Octadecanoyl-ACP (n-C18:0ACP) => acyl carrier protein + 1,2-dioctadecanoyl-sn-glycerol 3-phosphate in the cytosol. 1-octadecanoyl-sn-glycerol 3-phosphate O-acyltransferase (n-C18:0) (EC 2.3.1.51), encoded by H022_RS0100410 or H022_RS0103820.
- 1-octadecanoyl-sn-glycerol 3-phosphate + H2O => Glycerol 3-phosphate + H+ + octadecanoate (n-C18:0) in the cytosol. Lysophospholipase L1 (2-acylglycerophosphotidate, n-C18:0) (EC 3.1.1.5), encoded by H022_RS0117310 or H022_RS0115635 or H022_RS0116110 or H022_RS0117525.
- Glycerol 3-phosphate + cis-octadec-11-enoyl-[acyl-carrier protein] (n-C18:1) => 1-octadec-11-enoyl-sn-glycerol 3-phosphate + acyl carrier protein in the cytosol. glycerol-3-phosphate acyltransferase (C18:1) (EC 2.3.1.15), encoded by H022_RS0100950.
- 1-octadec-11-enoyl-sn-glycerol 3-phosphate + cis-octadec-11-enoyl-[acyl-carrier protein] (n-C18:1) => acyl carrier protein + 1,2-dioctadec-11-enoyl-sn-glycerol 3-phosphate in the cytosol. 1-octadec-7-enoyl-sn-glycerol 3-phosphate O-acyltransferase (n-C18:1) (EC 2.3.1.51), encoded by H022_RS0100410 or H022_RS0103820.
- CTP + H+ + 1,2-dioctadec-11-enoyl-sn-glycerol 3-phosphate => CDP-1,2-dioctadec-11-enoylglycerol + Diphosphate in the cytosol. CDP-diacylglycerol synthetase (n-C18:1) (EC 2.7.7.41), encoded by H022_RS0115075.
- CDP-1,2-dioctadec-11-enoylglycerol + Glycerol 3-phosphate => CMP + H+ + Phosphatidylglycerophosphate (dioctadec-11-enoyl, n-C18:1) in the cytosol. Phosphatidylglycerol synthase (n-C18:1) (EC 2.7.8.5), encoded by H022_RS0106695.
- H2O + Phosphatidylglycerophosphate (dioctadec-11-enoyl, n-C18:1) => Phosphatidylglycerol (dioctadec-11-enoyl, n-C18:1) + phosphate in the cytosol. phosphatidylglycerol phosphate phosphatase (n-C18:1) (EC 3.1.3.27), encoded by H022_RS0102550.
- CDP-1,2-dioctadec-11-enoylglycerol + L-serine => CMP + H+ + phosphatidylserine (dioctadec-11-enoyl, n-C18:1) in the cytosol. Phosphatidylserine syntase (n-C18:1) (EC 2.7.8.8), encoded by H022_RS0100560.
- H+ + phosphatidylserine (dioctadec-11-enoyl, n-C18:1) => CO2 + phosphatidylethanolamine (dioctadec-11-enoyl, n-C18:1) in the cytosol. Phosphatidylserine decarboxylase (n-C18:1) (EC 4.1.1.65), encoded by H022_RS0102490.
- 1-octadec-11-enoyl-sn-glycerol 3-phosphate + H2O => Glycerol 3-phosphate + H+ + octadecenoate (n-C18:1) in the cytosol. Lysophospholipase L1 (2-acylglycerophosphotidate, n-C18:1) (EC 3.1.1.5), encoded by H022_RS0116110 or H022_RS0115635 or H022_RS0117310 or H022_RS0117525.
- fa4coa,Anteiso-C15:0 CoA Anteisopentadecanoyl-CoA + Glycerol 3-phosphate + H+ => 1-anteisopentadecanoyl-sn-glycerol 3-phosphate (12-methyl-tetradecanoyl, anteiso-C15) + CoA in the cytosol. anteisopentadecanoyl-glycerol-3-phosphate O-acyltransferase (EC 2.3.1.15), encoded by H022_RS0100950.
- 1-anteisopentadecanoyl-sn-glycerol 3-phosphate (12-methyl-tetradecanoyl, anteiso-C15) + fa4coa,Anteiso-C15:0 CoA Anteisopentadecanoyl-CoA => CoA + H+ + 1,2-dianteisopentadecanoyl-sn-glycerol 3-phosphate (12-methyl-tetradecanoyl, anteiso-C15) in the cytosol. anteisopentadecanoyl-1-acylglycerol-3-phosphate O-acyltransferase (EC 2.3.1.51), encoded by H022_RS0103820 or H022_RS0100410.
- CTP + H+ + 1,2-dianteisopentadecanoyl-sn-glycerol 3-phosphate (12-methyl-tetradecanoyl, anteiso-C15) => CDP-1,2-dianteisopentadecanoylglycerol (12-methyl-tetradecanoyl, anteiso-C15) + Diphosphate in the cytosol. anteisopentadecanoyl-phosphatidate cytidylyltransferase (EC 2.7.7.41), encoded by H022_RS0115075.
- CDP-1,2-dianteisopentadecanoylglycerol (12-methyl-tetradecanoyl, anteiso-C15) + Glycerol 3-phosphate => CMP + H+ + Phosphatidylglycerophosphate (12-methyl-tetradecanoyl, anteiso-C15) in the cytosol. anteisopentadecanoyl-CDPdiacylglycerolsn-glycerol-3-phosphate 3-phosphatidyltransferase (EC 2.7.8.5), encoded by H022_RS0106695.
- H2O + Phosphatidylglycerophosphate (12-methyl-tetradecanoyl, anteiso-C15) => Phosphatidylglycerol (12-methyl-tetradecanoyl, anteiso-C15) + phosphate in the cytosol. anteisopentadecanoyl-Phosphatidylglycerophosphate phosphohydrolase (EC 3.1.3.27), encoded by H022_RS0102550.
- CDP-1,2-dianteisopentadecanoylglycerol (12-methyl-tetradecanoyl, anteiso-C15) + L-serine => CMP + H+ + Phosphatidylserine (12-methyl-tetradecanoyl, anteiso-C15) in the cytosol. anteisopentadecanoyl-CDPdiacylglycerol-serine O-phosphatidyltransferase (EC 2.7.8.8), encoded by H022_RS0100560.
- H+ + Phosphatidylserine (12-methyl-tetradecanoyl, anteiso-C15) => CO2 + Phosphatidylethanolamine (12-methyl-tetradecanoyl, anteiso-C15) in the cytosol. anteisopentadecanoyl-phosphatidylserine decarboxylase (EC 4.1.1.65), encoded by H022_RS0102490.
- fa12coa,Anteiso-C17:0 CoA Anteisoheptadecanoyl-CoA + Glycerol 3-phosphate => 1-anteisoheptadecanoyl-sn-glycerol 3-phosphate (14-methyl-hexadecanoyl, anteiso-C17) + CoA in the cytosol. anteisoheptadecanoyl-glycerol-3-phosphate O-acyltransferase (EC 2.3.1.15), encoded by H022_RS0100950.
- 1-anteisoheptadecanoyl-sn-glycerol 3-phosphate (14-methyl-hexadecanoyl, anteiso-C17) + fa12coa,Anteiso-C17:0 CoA Anteisoheptadecanoyl-CoA => CoA + 1,2-dianteisoheptadecanoyl-sn-glycerol 3-phosphate (14-methyl-hexadecanoyl, anteiso-C17) in the cytosol. anteisoheptadecanoyl-1-acylglycerol-3-phosphate O-acyltransferase (EC 2.3.1.51), encoded by H022_RS0100410 or H022_RS0103820.
- CTP + H+ + 1,2-dianteisoheptadecanoyl-sn-glycerol 3-phosphate (14-methyl-hexadecanoyl, anteiso-C17) => CDP-1,2-dianteisoheptadecanoylglycerol (14-methyl-hexadecanoyl, anteiso-C17) + Diphosphate in the cytosol. anteisoheptadecanoyl-phosphatidate cytidylyltransferase (EC 2.7.7.41), encoded by H022_RS0115075.
- CDP-1,2-dianteisoheptadecanoylglycerol (14-methyl-hexadecanoyl, anteiso-C17) + Glycerol 3-phosphate => CMP + H+ + Phosphatidylglycerophosphate (14-methyl-hexadecanoyl, anteiso-C17) in the cytosol. anteisoheptadecanoyl-CDPdiacylglycerolsn-glycerol-3-phosphate 3-phosphatidyltransferase (EC 2.7.8.5), encoded by H022_RS0106695.
- H2O + Phosphatidylglycerophosphate (14-methyl-hexadecanoyl, anteiso-C17) => Phosphatidylglycerol (14-methyl-hexadecanoyl, anteiso-C17) + phosphate in the cytosol. anteisoheptadecanoyl-Phosphatidylglycerophosphate phosphohydrolase (EC 3.1.3.27), encoded by H022_RS0102550.
- CDP-1,2-dianteisoheptadecanoylglycerol (14-methyl-hexadecanoyl, anteiso-C17) + L-serine => CMP + H+ + Phosphatidylserine (14-methyl-hexadecanoyl, anteiso-C17) in the cytosol. anteisoheptadecanoyl-CDPdiacylglycerol-serine O-phosphatidyltransferase (EC 2.7.8.8), encoded by H022_RS0100560.
- H+ + Phosphatidylserine (14-methyl-hexadecanoyl, anteiso-C17) => CO2 + Phosphatidylethanolamine (14-methyl-hexadecanoyl, anteiso-C17) in the cytosol. anteisoheptadecanoyl-phosphatidylserine decarboxylase (EC 4.1.1.65), encoded by H022_RS0102490.
- Glycerol 3-phosphate + H+ + fa1coa,Iso-C14:0 CoA Isotetradecanoyl-CoA => 1-isotetradecanoyl-sn-glycerol 3-phosphate (12-methyl-tridecanoyl, iso-C14) + CoA in the cytosol. isotetradecanoyl-glycerol-3-phosphate O-acyltransferase (EC 2.3.1.15), encoded by H022_RS0100950.
- 1-isotetradecanoyl-sn-glycerol 3-phosphate (12-methyl-tridecanoyl, iso-C14) + fa1coa,Iso-C14:0 CoA Isotetradecanoyl-CoA => CoA + H+ + 1,2-diisotetradecanoyl-sn-glycerol 3-phosphate (12-methyl-tridecanoyl, iso-C14) in the cytosol. isotetradecanoyl-1-acylglycerol-3-phosphate O-acyltransferase (EC 2.3.1.51), encoded by H022_RS0100410 or H022_RS0103820.